Cardiolipin Biosynthesis CL(18:1(11Z)/18:1(9Z)/18:1(9Z)/18:1(11Z)) (SMP0094085, PW095106)

Organism: Rattus norvegicus
Category: Metabolite Pathway / Metabolic

Summary
Cardiolipin (CL) is an important component of the inner mitochondrial membrane where it constitutes about 20% of the total lipid composition. It is essential for the optimal function of numerous enzymes that are involved in mitochondrial energy metabolism (Wikipedia). Cardiolipin biosynthesis occurs mainly in the mitochondria, but there also exists an alternative synthesis route for CDP-diacylglycerol that takes place in the endoplasmic reticulum. This second route may supplement this pathway. All membrane-localized enzymes are coloured dark green in the image. First, dihydroxyacetone phosphate (or glycerone phosphate) from glycolysis is used by the cytosolic enzyme glycerol-3-phosphate dehydrogenase [NAD(+)] to synthesize sn-glycerol 3-phosphate. Second, the mitochondrial outer membrane enzyme glycerol-3-phosphate acyltransferase esterifies an acyl-group to the sn-1 position of sn-glycerol 3-phosphate to form 1-acyl-sn-glycerol 3-phosphate (lysophosphatidic acid or LPA). Third, the enzyme 1-acyl-sn-glycerol-3-phosphate acyltransferase converts LPA into phosphatidic acid (PA or 1,2-diacyl-sn-glycerol 3-phosphate) by esterifying an acyl-group to the sn-2 position of the glycerol backbone. PA is then transferred to the inner mitochondrial membrane to continue cardiolipin synthesis. Fourth, magnesium-dependent phosphatidate cytidylyltransferase catalyzes the conversion of PA into CDP-diacylglycerol. Fifth, CDP-diacylglycerol--glycerol-3-phosphate 3-phosphatidyltransferase synthesizes phosphatidylglycerophosphate (PGP). Sixth, phosphatidylglycerophosphatase and protein-tyrosine phosphatase dephosphorylates PGP to form phosphatidylglycerol (PG). Last, cardiolipin synthase catalyzes the synthesis of cardiolipin by transferring a phosphatidyl group from a second CDP-diacylglycerol to PG. It requires a divalent metal cation cofactor.

Steps
1. NADH + Dihydroxyacetone phosphate + Hydrogen Ion => NAD + Glycerol 3-phosphate; catalyst: Glycerol-3-phosphate dehydrogenase [NAD(+)], cytoplasmic (Gpd1l)
2. Glycerol 3-phosphate + cis-Vaccenoyl-CoA => Coenzyme A + LPA(18:1(11Z)/0:0); catalyst: Glycerol-3-phosphate acyltransferase 2, mitochondrial (Gpat2)
3. Oleoyl-CoA + LPA(18:1(11Z)/0:0) => Coenzyme A + PA(18:1(11Z)/18:1(9Z)); catalyst: 1-acylglycerol-3-phosphate O-acyltransferase 1
4. Transport: PA(18:1(11Z)/18:1(9Z)) [Mitochondrial Outer Membrane] => PA(18:1(11Z)/18:1(9Z)) [Mitochondrial Inner Membrane]
5. Cytidine triphosphate + PA(18:1(11Z)/18:1(9Z)) => CDP-DG(18:1(11Z)/18:1(9Z)) + Pyrophosphate; catalyst: Phosphatidate cytidylyltransferase (Cds2); EC 2.7.7.41
6. CDP-DG(18:1(11Z)/18:1(9Z)) + Glycerol 3-phosphate => Cytidine monophosphate + PGP(18:1(11Z)/18:1(9Z)); catalyst: CDP-diacylglycerol--glycerol-3-phosphate 3-phosphatidyltransferase (Pgs1); EC 2.7.8.5
7. PGP(18:1(11Z)/18:1(9Z)) + Water => PG(18:1(11Z)/18:1(9Z)) + Phosphate; catalyst: Phosphatidylglycerophosphatase and protein-tyrosine phosphatase 1 (Ptpmt1)
8. CDP-DG(18:1(9Z)/18:1(11Z)) + PG(18:1(11Z)/18:1(9Z)) => Cytidine monophosphate + CL(18:1(11Z)/18:1(9Z)/18:1(9Z)/18:1(11Z)); catalyst: Cardiolipin synthase (CMP-forming) (Crls1)

Linked pathways
Glycolysis via Dihydroxyacetone phosphate

Proteins
Phosphatidate cytidylyltransferase (Cds2, G3V8W2); Phosphatidylglycerophosphatase and protein-tyrosine phosphatase 1 (Ptpmt1, G3V7B6); CDP-diacylglycerol--glycerol-3-phosphate 3-phosphatidyltransferase (Pgs1, D4A5W8); Cardiolipin synthase (CMP-forming) (Crls1, Q5U2V5); Glycerol-3-phosphate dehydrogenase [NAD(+)] (Gpd1l, D3ZAP9); Glycerol-3-phosphate acyltransferase 2, mitochondrial (Gpat2, D3ZI76); 1-acylglycerol-3-phosphate O-acyltransferase 1

Metabolites
CDP-DG(18:1(11Z)/18:1(9Z)); CDP-DG(18:1(9Z)/18:1(11Z)); CL(18:1(11Z)/18:1(9Z)/18:1(9Z)/18:1(11Z)); Coenzyme A; Cytidine monophosphate; Cytidine triphosphate; Dihydroxyacetone phosphate; Glycerol 3-phosphate; Hydrogen Ion; LPA(18:1(11Z)/0:0); NAD; NADH; Oleoyl-CoA; PA(18:1(11Z)/18:1(9Z)); PG(18:1(11Z)/18:1(9Z)); PGP(18:1(11Z)/18:1(9Z)); Phosphate; Pyrophosphate; Water; cis-Vaccenoyl-CoA

References
PMID 15057822, PMID 22673903, PMID 15489334, PMID 15632090